Phenylobacterium-zucineum (paromita98/RECONSTRUCTION-OF-GENOME-SCALE-METABOLIC-MODEL): trehalose degradation IV
Organism: Phenylobacterium zucineum
3 reactions and 1 gene.

reaction | equation | compartment | EC | gene rule | PMID
ATP:D-glucose 6-phosphotransferase | D-Glucose + ATP -> H+ + ADP + D-glucose-6-phosphate | cytosol | 2.7.1.1, 2.7.1.2 | NC_011144_1_3685032_3684079 | -
ATP:beta-D-glucose 6-phosphotransferase | beta-D-Glucose + ATP -> H+ + ADP + beta-D-Glucose 6-phosphate | cytosol | 2.7.1.1, 2.7.1.2 | NC_011144_1_3685032_3684079 | -
ATP:alpha-D-glucose 6-phosphotransferase | ATP + ALPHA-D-GLUCOSE -> H+ + ADP + 6-O-phosphonato-alpha-D-glucopyranose | cytosol | 2.7.1.1, 2.7.1.2 | NC_011144_1_3685032_3684079 | -